One subsystem of SRR9206014.asm1 (Gibbons-Lab/2021_microbiome_course_data), a genome-scale metabolic model of an organism or community that the file does not name: 4 reactions and 2 genes.
The model file names no subsystems; reactions are grouped by the subsystem or pathway that their identifiers have in BiGG, VMH, KEGG or MetaCyc, so a group may be only a fragment of its pathway.

- H2O + Xylan (4 backbone units, 1 glcur side chain) <=> D-Glucuronate + Xylotetraose in the cytosol. Alpha-glucuronidase, de-branching xylan, no gene assigned.
- 3 H2O + Xylotetraose <=> 4 D-Xylose in the cytosol. Exo-xylosidase, encoded by k141_28_93 or k141_43_26.
- 2 H2O + Xylotriose <=> 3 D-Xylose in the cytosol. Exo-xylosidase, encoded by k141_28_93 or k141_43_26.
- H2O + Xylobiose <=> 2 D-Xylose in the cytosol. Exo-xylosidase, encoded by k141_28_93 or k141_43_26.

Genes: k141_28_93, k141_43_26

Subsystem: Xylan Metabolism